Metabolic pathways - Acinetobacter sp. TGL-Y2 (part 3 of 7)
KEGG pathway acv01100
Organism: Acinetobacter sp. TGL-Y2 (Prokaryotes > Bacteria > other Gammaproteobacteria > Acinetobacter)
Derived from the reference map by orthology, which does not show that the pathway is active here.

Tryptophan biosynthesis, chorismate => tryptophan (module M00023, complete in this genome)
5) Indoleglycerol phosphate <=> L-Tryptophan. L-Serine + Indoleglycerol phosphate <=> L-Tryptophan + D-Glyceraldehyde 3-phosphate + H2O (R02722, EC 4.2.1.20). Catalysed by tryptophan synthase alpha chain: AMD27_03170; tryptophan synthase beta chain: AMD27_12840.

Glyoxylate cycle (module M00012, complete in this genome)
1) Acetyl-CoA + Oxaloacetate <=> Citrate. Reaction R00351 (gltA, AMD27_05655, AMD27_08930), as in step 1 of module M00009.
2) Citrate <=> cis-Aconitate. Reaction R01325 (AMD27_09780, AMD27_02480), as in step 2 of module M00009.
3) cis-Aconitate <=> Isocitrate. Reaction R01900 (AMD27_09780, AMD27_02480), as in step 2 of module M00009.
4) Isocitrate <=> Glyoxylate. Isocitrate <=> Succinate + Glyoxylate (R00479, EC 4.1.3.1). Catalysed by isocitrate/methylisocitrate lyase: AMD27_11710.
5) Acetyl-CoA + Glyoxylate <=> (S)-Malate. (S)-Malate + CoA <=> Acetyl-CoA + H2O + Glyoxylate (R00472, EC 2.3.3.9). Catalysed by malate synthase: AMD27_06730.
6) (S)-Malate <=> Oxaloacetate. Reaction R00342 (AMD27_13775), as in step 10 of module M00009.

Threonine biosynthesis, aspartate => homoserine => threonine (module M00018, complete in this genome)
1) L-Aspartate <=> 4-Phospho-L-aspartate. Reaction R00480 (AMD27_10305), as in step 1 of module M00016.
2) 4-Phospho-L-aspartate <=> L-Aspartate 4-semialdehyde. Reaction R02291 (AMD27_02060), as in step 2 of module M00016.
3) L-Aspartate 4-semialdehyde <=> L-Homoserine. L-Homoserine + NAD+ <=> L-Aspartate 4-semialdehyde + NADH + H+ (R01773, EC 1.1.1.3). Catalysed by homoserine dehydrogenase: AMD27_01015. Alternatively: L-Homoserine + NADP+ <=> L-Aspartate 4-semialdehyde + NADPH + H+ (R01775, EC 1.1.1.3). Catalysed by homoserine dehydrogenase: AMD27_01015.
4) L-Homoserine <=> O-Phospho-L-homoserine. ATP + L-Homoserine <=> ADP + O-Phospho-L-homoserine (R01771, EC 2.7.1.39). Catalysed by phosphoserine / homoserine phosphotransferase: AMD27_06205, AMD27_11845; homoserine kinase type II: AMD27_14840.
5) O-Phospho-L-homoserine <=> L-Threonine. O-Phospho-L-homoserine + H2O <=> L-Threonine + Orthophosphate (R01466, EC 4.2.3.1). Catalysed by threonine synthase: AMD27_01010.

Pyrimidine deoxyribonucleotide biosynthesis, UDP => dTTP (module M00938, complete in this genome)
1) UDP <=> dUDP. Reaction R02018 (AMD27_12395, AMD27_12400), as in step 7 of module M00053.
2) dUDP <=> dUTP. Reaction R02331 (AMD27_13475), as in step 8 of module M00053.
3) dUTP <=> dUMP. dUTP + H2O <=> dUMP + Diphosphate (R02100, EC 3.6.1.23). Catalysed by dUTP diphosphatase: AMD27_03615.
4) dUMP <=> dTMP. dUMP + 5,10-Methylenetetrahydrofolate <=> Dihydrofolate + dTMP (R02101, EC 2.1.1.45). Catalysed by thymidylate synthase: AMD27_02265.
5) dTMP <=> dTDP. ATP + dTMP <=> ADP + dTDP (R02094, EC 2.7.4.9). Catalysed by dTMP kinase: AMD27_05835.
6) dTDP <=> dTTP. ATP + dTDP <=> ADP + dTTP (R02093, EC 2.7.4.6). Catalysed by nucleoside-diphosphate kinase: AMD27_13475.

Ornithine biosynthesis, glutamate => ornithine (module M00028, complete in this genome)
1) L-Glutamate <=> N-Acetyl-L-glutamate. Acetyl-CoA + L-Glutamate <=> CoA + N-Acetyl-L-glutamate (R00259, EC 2.3.1.1). Catalysed by glutamate N-acetyltransferase / amino-acid N-acetyltransferase: argJ (AMD27_03210); amino-acid N-acetyltransferase: AMD27_15845.
2) N-Acetyl-L-glutamate <=> N-Acetyl-L-glutamate 5-phosphate. ATP + N-Acetyl-L-glutamate <=> ADP + N-Acetyl-L-glutamate 5-phosphate (R02649, EC 2.7.2.8). Catalysed by acetylglutamate kinase: AMD27_03625.
3) N-Acetyl-L-glutamate 5-phosphate <=> N-Acetyl-L-glutamate 5-semialdehyde. N-Acetyl-L-glutamate 5-semialdehyde + Orthophosphate + NADP+ <=> N-Acetyl-L-glutamate 5-phosphate + NADPH + H+ (R03443, EC 1.2.1.38). Catalysed by N-acetyl-gamma-glutamyl-phosphate reductase: AMD27_08975.
4) N-Acetyl-L-glutamate 5-semialdehyde <=> N-Acetylornithine. N-Acetylornithine + 2-Oxoglutarate <=> N-Acetyl-L-glutamate 5-semialdehyde + L-Glutamate (R02283, EC 2.6.1.11). Catalysed by acetylornithine/N-succinyldiaminopimelate aminotransferase: AMD27_10475.
5) N-Acetylornithine <=> L-Ornithine. N-Acetylornithine + L-Glutamate <=> L-Ornithine + N-Acetyl-L-glutamate (R02282, EC 2.3.1.35). Catalysed by glutamate N-acetyltransferase / amino-acid N-acetyltransferase: argJ.

Guanine ribonucleotide biosynthesis, IMP => GDP,GTP (module M00050, complete in this genome)
1) IMP <=> Xanthosine 5'-phosphate. IMP + NAD+ + H2O <=> Xanthosine 5'-phosphate + NADH + H+ (R01130, EC 1.1.1.205). Catalysed by IMP dehydrogenase: AMD27_15265.
2) Xanthosine 5'-phosphate <=> GMP. ATP + Xanthosine 5'-phosphate + Ammonia <=> AMP + Diphosphate + GMP (R01230, EC 6.3.5.2). Catalysed by GMP synthase (glutamine-hydrolysing): guaA (AMD27_00495), AMD27_09315. Alternatively: ATP + Xanthosine 5'-phosphate + L-Glutamine + H2O <=> AMP + Diphosphate + GMP + L-Glutamate (R01231, EC 6.3.5.2). Catalysed by GMP synthase (glutamine-hydrolysing): guaA, AMD27_09315.
3) GMP <=> GDP. ATP + GMP <=> ADP + GDP (R00332, EC 2.7.4.8). Catalysed by guanylate kinase: AMD27_01585.
4) GDP <=> GTP. ATP + GDP <=> ADP + GTP (R00330, EC 2.7.4.6). Catalysed by nucleoside-diphosphate kinase: AMD27_13475.

Pyrimidine ribonucleotide biosynthesis, UMP => UDP/UTP,CDP/CTP (module M00052, complete in this genome)
1) UMP <=> UDP. ATP + UMP <=> ADP + UDP (R00158, EC 2.7.4.22). Catalysed by uridylate kinase: AMD27_08905.
2) UDP <=> UTP. ATP + UDP <=> ADP + UTP (R00156, EC 2.7.4.6). Catalysed by nucleoside-diphosphate kinase: AMD27_13475.
3) UTP <=> CTP. ATP + UTP + Ammonia <=> ADP + Orthophosphate + CTP (R00571, EC 6.3.4.2). Catalysed by CTP synthase: pyrG (AMD27_09150). Alternatively: ATP + UTP + L-Glutamine + H2O <=> ADP + Orthophosphate + CTP + L-Glutamate (R00573, EC 6.3.4.2). Catalysed by CTP synthase: pyrG.
4) CTP <=> CDP. ATP + CDP <=> ADP + CTP (R00570, EC 2.7.4.6). Catalysed by nucleoside-diphosphate kinase: AMD27_13475.

Pantothenate biosynthesis, valine/L-aspartate => pantothenate (module M00119, complete in this genome)
1) L-Valine <=> 3-Methyl-2-oxobutanoic acid. Reaction R01214 (AMD27_13030), as in step 5 of module M00019.
2) 3-Methyl-2-oxobutanoic acid <=> 2-Dehydropantoate. 5,10-Methylenetetrahydrofolate + 3-Methyl-2-oxobutanoic acid + H2O <=> Tetrahydrofolate + 2-Dehydropantoate (R01226, EC 2.1.2.11). Catalysed by 3-methyl-2-oxobutanoate hydroxymethyltransferase: panB (AMD27_02660).
3) 2-Dehydropantoate <=> (R)-Pantoate. (R)-Pantoate + NADP+ <=> 2-Dehydropantoate + NADPH + H+ (R02472, EC 1.1.1.169). Catalysed by 2-dehydropantoate 2-reductase: AMD27_10410.
4) New starting compound: L-Aspartate <=> beta-Alanine. L-Aspartate <=> beta-Alanine + CO2 (R00489, EC 4.1.1.11). Catalysed by aspartate 1-decarboxylase: AMD27_04460.
5) (R)-Pantoate + beta-Alanine <=> Pantothenate. ATP + (R)-Pantoate + beta-Alanine <=> AMP + Diphosphate + Pantothenate (R02473, EC 6.3.2.1). Catalysed by pantoate--beta-alanine ligase: AMD27_02665.

Pentose phosphate pathway, non-oxidative phase, fructose-6P => ribose-5P (module M00007, complete in this genome)
1) D-Fructose 6-phosphate + D-Glyceraldehyde 3-phosphate <=> D-Erythrose 4-phosphate + D-Xylulose 5-phosphate (R01067, EC 2.2.1.1). Catalysed by transketolase: AMD27_09345.
2) D-Erythrose 4-phosphate + D-Fructose 6-phosphate <=> Sedoheptulose 7-phosphate + D-Glyceraldehyde 3-phosphate. Sedoheptulose 7-phosphate + D-Glyceraldehyde 3-phosphate <=> D-Erythrose 4-phosphate + D-Fructose 6-phosphate (R08575, EC 2.2.1.2). Catalysed by transaldolase: AMD27_07120.
3) Sedoheptulose 7-phosphate + D-Glyceraldehyde 3-phosphate <=> D-Ribose 5-phosphate + D-Xylulose 5-phosphate (R01641, EC 2.2.1.1). Catalysed by transketolase: AMD27_09345.
4) D-Xylulose 5-phosphate <=> D-Ribulose 5-phosphate. D-Ribulose 5-phosphate <=> D-Xylulose 5-phosphate (R01529, EC 5.1.3.1). Catalysed by ribulose-phosphate 3-epimerase: AMD27_03440.
5) D-Ribulose 5-phosphate <=> D-Ribose 5-phosphate. D-Ribose 5-phosphate <=> D-Ribulose 5-phosphate (R01056, EC 5.3.1.6). Catalysed by ribose 5-phosphate isomerase A: AMD27_08995.

Coenzyme A biosynthesis, pantothenate => CoA (module M00120, complete in this genome)
1) Pantothenate <=> D-4'-Phosphopantothenate. ATP + Pantothenate <=> ADP + D-4'-Phosphopantothenate (R03018, EC 2.7.1.33). Catalysed by type III pantothenate kinase: AMD27_12610.
2) D-4'-Phosphopantothenate <=> (R)-4'-Phosphopantothenoyl-L-cysteine. CTP + D-4'-Phosphopantothenate + L-Cysteine <=> CMP + Diphosphate + (R)-4'-Phosphopantothenoyl-L-cysteine (R04231, EC 6.3.2.5). Catalysed by phosphopantothenoylcysteine decarboxylase / phosphopantothenate---cysteine ligase: AMD27_13625.
3) (R)-4'-Phosphopantothenoyl-L-cysteine <=> Pantetheine 4'-phosphate. (R)-4'-Phosphopantothenoyl-L-cysteine <=> Pantetheine 4'-phosphate + CO2 (R03269, EC 4.1.1.36). Catalysed by phosphopantothenoylcysteine decarboxylase / phosphopantothenate---cysteine ligase: AMD27_13625.
4) Pantetheine 4'-phosphate <=> Dephospho-CoA. ATP + Pantetheine 4'-phosphate <=> Diphosphate + Dephospho-CoA (R03035, EC 2.7.7.3). Catalysed by pantetheine-phosphate adenylyltransferase: AMD27_04560.
5) Dephospho-CoA <=> CoA. ATP + Dephospho-CoA <=> ADP + CoA (R00130, EC 2.7.1.24). Catalysed by dephospho-CoA kinase: AMD27_01445.

Biotin biosynthesis, pimeloyl-ACP/CoA => biotin (module M00123, complete in this genome)
1) Pimeloyl-[acyl-carrier protein] <=> 8-Amino-7-oxononanoate. Pimeloyl-[acyl-carrier protein] + L-Alanine <=> 8-Amino-7-oxononanoate + Acyl-carrier protein + CO2 (R10124, EC 2.3.1.47). Catalysed by 8-amino-7-oxononanoate synthase: AMD27_12540.
2) New starting compound: Pimeloyl-CoA <=> 8-Amino-7-oxononanoate. Pimeloyl-CoA + L-Alanine <=> 8-Amino-7-oxononanoate + CoA + CO2 (R03210, EC 2.3.1.47). Catalysed by 8-amino-7-oxononanoate synthase: AMD27_12540.
3) 8-Amino-7-oxononanoate <=> 7,8-Diaminononanoate. S-Adenosyl-L-methionine + 8-Amino-7-oxononanoate <=> S-Adenosyl-4-methylthio-2-oxobutanoate + 7,8-Diaminononanoate (R03231, EC 2.6.1.62). Catalysed by adenosylmethionine---8-amino-7-oxononanoate aminotransferase: AMD27_12545.
4) 7,8-Diaminononanoate <=> Dethiobiotin. ATP + 7,8-Diaminononanoate + CO2 <=> ADP + Orthophosphate + Dethiobiotin (R03182, EC 6.3.3.3). Catalysed by dethiobiotin synthetase: AMD27_12530.
5) Dethiobiotin <=> Biotin. Dethiobiotin + Sulfur donor + 2 S-Adenosyl-L-methionine + 2 e- + 2 H+ <=> Biotin + 2 L-Methionine + 2 5'-Deoxyadenosine (R01078, EC 2.8.1.6). Catalysed by biotin synthase: AMD27_09410.

Adenine ribonucleotide biosynthesis, IMP => ADP,ATP (module M00049, complete in this genome)
1) IMP <=> N6-(1,2-Dicarboxyethyl)-AMP. GTP + IMP + L-Aspartate <=> GDP + Orthophosphate + N6-(1,2-Dicarboxyethyl)-AMP (R01135, EC 6.3.4.4). Catalysed by adenylosuccinate synthase: AMD27_10275.
2) N6-(1,2-Dicarboxyethyl)-AMP <=> AMP. N6-(1,2-Dicarboxyethyl)-AMP <=> Fumarate + AMP (R01083, EC 4.3.2.2). Catalysed by adenylosuccinate lyase: AMD27_10555.
3) AMP <=> ADP. ATP + AMP <=> 2 ADP (R00127, EC 2.7.4.3). Catalysed by adenylate kinase: AMD27_04720.
4) ADP <=> ATP. ATP + NDP <=> ADP + Nucleoside triphosphate (R00331, EC 2.7.4.6). Catalysed by nucleoside-diphosphate kinase: AMD27_13475.

CMP-KDO biosynthesis, ribulose-5P => CMP-KDO (module M00063, complete in this genome)
1) D-Ribulose 5-phosphate <=> D-Arabinose 5-phosphate. D-Arabinose 5-phosphate <=> D-Ribulose 5-phosphate (R01530, EC 5.3.1.13). Catalysed by arabinose-5-phosphate isomerase: AMD27_06095.
2) D-Arabinose 5-phosphate <=> 3-Deoxy-D-manno-octulosonate 8-phosphate. 3-Deoxy-D-manno-octulosonate 8-phosphate + Orthophosphate <=> Phosphoenolpyruvate + D-Arabinose 5-phosphate + H2O (R03254, EC 2.5.1.55). Catalysed by 2-dehydro-3-deoxyphosphooctonate aldolase (KDO 8-P synthase): AMD27_09145.
3) 3-Deoxy-D-manno-octulosonate 8-phosphate <=> 3-Deoxy-D-manno-octulosonate. 3-Deoxy-D-manno-octulosonate 8-phosphate + H2O <=> 3-Deoxy-D-manno-octulosonate + Orthophosphate (R03350, EC 3.1.3.45). Catalysed by 3-deoxy-D-manno-octulosonate 8-phosphate phosphatase (KDO 8-P phosphatase): AMD27_06100.
4) 3-Deoxy-D-manno-octulosonate <=> CMP-3-deoxy-D-manno-octulosonate. CTP + 3-Deoxy-D-manno-octulosonate <=> Diphosphate + CMP-3-deoxy-D-manno-octulosonate (R03351, EC 2.7.7.38). Catalysed by 3-deoxy-manno-octulosonate cytidylyltransferase (CMP-KDO synthetase): AMD27_09650.

Catechol ortho-cleavage, catechol => 3-oxoadipate (module M00568, complete in this genome)
1) Catechol <=> cis,cis-Muconate. Catechol + Oxygen <=> cis,cis-Muconate (R00817, EC 1.13.11.1). Catalysed by catechol 1,2-dioxygenase: AMD27_07865.
2) cis,cis-Muconate <=> (S)-5-Oxo-2,5-dihydrofuran-2-acetate (R06989, EC 5.5.1.1). Catalysed by muconate cycloisomerase: AMD27_07875.
3) (S)-5-Oxo-2,5-dihydrofuran-2-acetate <=> 2-Oxo-2,3-dihydrofuran-5-acetate (R06990, EC 5.3.3.4). Catalysed by muconolactone D-isomerase: AMD27_07870.
4) 2-Oxo-2,3-dihydrofuran-5-acetate <=> 3-Oxoadipate. 2-Oxo-2,3-dihydrofuran-5-acetate + H2O <=> 3-Oxoadipate (R02991, EC 3.1.1.24). Catalysed by 3-oxoadipate enol-lactonase: AMD27_07820.

Leucine biosynthesis, 2-oxoisovalerate => 2-oxoisocaproate (module M00432, complete in this genome)
1) 3-Methyl-2-oxobutanoic acid + Acetyl-CoA <=> alpha-Isopropylmalate. alpha-Isopropylmalate + CoA <=> Acetyl-CoA + 3-Methyl-2-oxobutanoic acid + H2O (R01213, EC 2.3.3.13). Catalysed by 2-isopropylmalate synthase: AMD27_02340.
2) alpha-Isopropylmalate => (2R,3S)-3-Isopropylmalate. alpha-Isopropylmalate <=> 2-Isopropylmaleate + H2O (R03968, EC 4.2.1.33). Catalysed by 3-isopropylmalate/(R)-2-methylmalate dehydratase large subunit: AMD27_02000; 3-isopropylmalate/(R)-2-methylmalate dehydratase small subunit: AMD27_02005. Then: (2R,3S)-3-Isopropylmalate <=> 2-Isopropylmaleate + H2O (R04001, EC 4.2.1.33). Catalysed by 3-isopropylmalate/(R)-2-methylmalate dehydratase large subunit: AMD27_02000; 3-isopropylmalate/(R)-2-methylmalate dehydratase small subunit: AMD27_02005.
3) (2R,3S)-3-Isopropylmalate <=> 4-Methyl-2-oxopentanoate. (2R,3S)-3-Isopropylmalate + NAD+ <=> (2S)-2-Isopropyl-3-oxosuccinate + NADH + H+ (R04426, EC 1.1.1.85). Catalysed by 3-isopropylmalate dehydrogenase: AMD27_02015. Then: 4-Methyl-2-oxopentanoate + CO2 <=> (2S)-2-Isopropyl-3-oxosuccinate (R01652). Non-enzymatic.

dTDP-L-Rha biosynthesis, Glc-1P => dTDP-L-Rha (module M00793, complete in this genome)
1) D-Glucose 1-phosphate <=> dTDP-glucose. dTTP + D-Glucose 1-phosphate <=> Diphosphate + dTDP-glucose (R02328, EC 2.7.7.24). Catalysed by glucose-1-phosphate thymidylyltransferase: AMD27_00375.
2) dTDP-glucose <=> dTDP-4-oxo-6-deoxy-D-glucose. dTDP-glucose <=> dTDP-4-oxo-6-deoxy-D-glucose + H2O (R06513, EC 4.2.1.46). Catalysed by dTDP-glucose 4,6-dehydratase: AMD27_00365.
3) dTDP-4-oxo-6-deoxy-D-glucose <=> dTDP-4-dehydro-beta-L-rhamnose (R06514, EC 5.1.3.13). Catalysed by dTDP-4-dehydrorhamnose 3,5-epimerase: AMD27_00380.
4) dTDP-4-dehydro-beta-L-rhamnose <=> dTDP-L-rhamnose. dTDP-L-rhamnose + NADP+ <=> dTDP-4-dehydro-beta-L-rhamnose + NADPH + H+ (R02777, EC 1.1.1.133). Catalysed by dTDP-4-dehydrorhamnose reductase: AMD27_00370.

Lipoic acid biosynthesis, plants and bacteria, octanoyl-ACP => dihydrolipoyl-E2/H (module M00881, complete in this genome)
1) Octanoyl-[acp] <=> [Lipoyl-carrier protein E2]-N6-octanoyl-L-lysine. Octanoyl-[acp] + Lipoyl-carrier protein E2 <=> [Lipoyl-carrier protein E2]-N6-octanoyl-L-lysine + Acyl-carrier protein (R12427, EC 2.3.1.181). Catalysed by lipoyl(octanoyl) transferase: AMD27_04365.
2) [Lipoyl-carrier protein E2]-N6-octanoyl-L-lysine <=> Enzyme N6-(dihydrolipoyl)lysine. [Lipoyl-carrier protein E2]-N6-octanoyl-L-lysine + [Fe-S] cluster scaffold protein carrying a [4Fe-4S]2+ cluster + 2 S-Adenosyl-L-methionine + 2 Reduced [2Fe-2S] ferredoxin + 8 H+ <=> Enzyme N6-(dihydrolipoyl)lysine + [Fe-S] cluster scaffold protein + 2 Hydrogen sulfide + 4 Fe2+ + 2 L-Methionine + 2 5'-Deoxyadenosine + 2 Oxidized [2Fe-2S] ferredoxin (R12423, EC 2.8.1.8). Catalysed by lipoyl synthase: AMD27_10800.
3) From the substrate of step 1: Octanoyl-[acp] <=> [Glycine cleavage system H]-N6-octanoyl-L-lysine. Octanoyl-[acp] + Glycine cleavage system H <=> [Glycine cleavage system H]-N6-octanoyl-L-lysine + Acyl-carrier protein (R12428, EC 2.3.1.181). Catalysed by lipoyl(octanoyl) transferase: AMD27_04365.
4) [Glycine cleavage system H]-N6-octanoyl-L-lysine <=> Dihydrolipoylprotein. [Glycine cleavage system H]-N6-octanoyl-L-lysine + [Fe-S] cluster scaffold protein carrying a [4Fe-4S]2+ cluster + 2 S-Adenosyl-L-methionine + 2 Reduced [2Fe-2S] ferredoxin + 8 H+ <=> Dihydrolipoylprotein + [Fe-S] cluster scaffold protein + 2 Hydrogen sulfide + 4 Fe2+ + 2 L-Methionine + 2 5'-Deoxyadenosine + 2 Oxidized [2Fe-2S] ferredoxin (R12424, EC 2.8.1.8). Catalysed by lipoyl synthase: AMD27_10800.

Thiamine salvage pathway, HMP/HET => TMP (module M00899, complete in this genome)
1) 5-(2-Hydroxyethyl)-4-methylthiazole <=> 4-Methyl-5-(2-phosphooxyethyl)thiazole. ATP + 5-(2-Hydroxyethyl)-4-methylthiazole <=> ADP + 4-Methyl-5-(2-phosphooxyethyl)thiazole (R04448, EC 2.7.1.50). Catalysed by hydroxyethylthiazole kinase: AMD27_09240.
2) New starting compound: 4-Amino-5-hydroxymethyl-2-methylpyrimidine <=> 4-Amino-2-methyl-5-(phosphooxymethyl)pyrimidine. ATP + 4-Amino-5-hydroxymethyl-2-methylpyrimidine <=> ADP + 4-Amino-2-methyl-5-(phosphooxymethyl)pyrimidine (R03471, EC 2.7.1.49). Catalysed by hydroxymethylpyrimidine/phosphomethylpyrimidine kinase: AMD27_03465.
3) 4-Amino-2-methyl-5-(phosphooxymethyl)pyrimidine <=> 4-Amino-5-hydroxymethyl-2-methylpyrimidine diphosphate. ATP + 4-Amino-2-methyl-5-(phosphooxymethyl)pyrimidine <=> ADP + 4-Amino-5-hydroxymethyl-2-methylpyrimidine diphosphate (R04509, EC 2.7.4.7). Catalysed by hydroxymethylpyrimidine/phosphomethylpyrimidine kinase: AMD27_03465.
4) 4-Amino-5-hydroxymethyl-2-methylpyrimidine diphosphate + 4-Methyl-5-(2-phosphooxyethyl)thiazole <=> Thiamin monophosphate. 4-Amino-5-hydroxymethyl-2-methylpyrimidine diphosphate + 4-Methyl-5-(2-phosphooxyethyl)thiazole <=> Diphosphate + Thiamin monophosphate (R03223, EC 2.5.1.3). Catalysed by thiamine-phosphate pyrophosphorylase: AMD27_05495.

UDP-MurNAc biosynthesis, anhMurNAc => UDP-MurNAc (module M00996, complete in this genome)
1) 1,6-Anhydro-N-acetyl-beta-muramate <=> N-Acetylmuramic acid 6-phosphate. ATP + 1,6-Anhydro-N-acetyl-beta-muramate + H2O <=> ADP + N-Acetylmuramic acid 6-phosphate (R12755, EC 2.7.1.170). Catalysed by anhydro-N-acetylmuramic acid kinase: AMD27_00050.
2) N-Acetylmuramic acid 6-phosphate <=> N-Acetylmuramate. N-Acetylmuramic acid 6-phosphate + H2O <=> N-Acetylmuramate + Orthophosphate (R11785, EC 3.1.3.105). Catalysed by N-acetyl-D-muramate 6-phosphate phosphatase: AMD27_00265.
3) N-Acetylmuramate <=> N-Acetylmuramic acid alpha-1-phosphate. N-Acetylmuramate + ATP <=> N-Acetylmuramic acid alpha-1-phosphate + ADP (R11024, EC 2.7.1.221). Catalysed by N-acetylmuramate 1-kinase: AMD27_09695.
4) N-Acetylmuramic acid alpha-1-phosphate <=> UDP-N-acetylmuramate. N-Acetylmuramic acid alpha-1-phosphate + UTP <=> UDP-N-acetylmuramate + Diphosphate (R11025, EC 2.7.7.99). Catalysed by N-acetyl-alpha-D-muramate 1-phosphate uridylyltransferase: AMD27_09690.

Serine biosynthesis, glycerate-3P => serine (module M00020, complete in this genome)
1) 3-Phospho-D-glycerate <=> 3-Phosphonooxypyruvate. 3-Phospho-D-glycerate + NAD+ <=> 3-Phosphonooxypyruvate + NADH + H+ (R01513, EC 1.1.1.95). Catalysed by D-3-phosphoglycerate dehydrogenase / 2-oxoglutarate reductase: AMD27_01735.
2) 3-Phosphonooxypyruvate <=> O-Phospho-L-serine. O-Phospho-L-serine + 2-Oxoglutarate <=> 3-Phosphonooxypyruvate + L-Glutamate (R04173, EC 2.6.1.52). Catalysed by phosphoserine aminotransferase: AMD27_11070.
3) O-Phospho-L-serine <=> L-Serine. O-Phospho-L-serine + H2O <=> L-Serine + Orthophosphate (R00582, EC 3.1.3.3). Catalysed by phosphoserine phosphatase: AMD27_15600; phosphoserine / homoserine phosphotransferase: AMD27_06205, AMD27_11845.

Phenylalanine biosynthesis, chorismate => phenylpyruvate => phenylalanine (module M00024, complete in this genome)
1) Chorismate <=> Prephenate (R01715, EC 5.4.99.5). Catalysed by chorismate mutase / prephenate dehydratase: AMD27_05275.
2) Prephenate <=> Phenylpyruvate. Prephenate <=> Phenylpyruvate + H2O + CO2 (R01373, EC 4.2.1.51). Catalysed by chorismate mutase / prephenate dehydratase: AMD27_05275.
3) Phenylpyruvate <=> L-Phenylalanine. L-Phenylalanine + 2-Oxoglutarate <=> Phenylpyruvate + L-Glutamate (R00694, EC 2.6.1.1, 2.6.1.57, 2.6.1.9). Catalysed by aspartate aminotransferase: AMD27_05965; histidinol-phosphate aminotransferase: AMD27_03345; aromatic-amino-acid transaminase: AMD27_08105.

Tyrosine biosynthesis, chorismate => arogenate => tyrosine (module M00040, complete in this genome)
1) Chorismate <=> Prephenate. Reaction R01715 (AMD27_05275), as in step 1 of module M00024.
2) Prephenate <=> L-Arogenate. Oxaloacetate + L-Arogenate <=> L-Aspartate + Prephenate (R01731, EC 2.6.1.57). Catalysed by aromatic-amino-acid transaminase: AMD27_08105.
3) L-Arogenate <=> L-Tyrosine. L-Arogenate + NAD+ <=> L-Tyrosine + CO2 + NADH + H+ (R00732, EC 1.3.1.43). Catalysed by cyclohexadieny/prephenate dehydrogenase / 3-phosphoshikimate 1-carboxyvinyltransferase: AMD27_05280.

Proline biosynthesis, glutamate => proline (module M00015, complete in this genome)
1) L-Glutamate <=> L-Glutamyl 5-phosphate. ATP + L-Glutamate <=> ADP + L-Glutamyl 5-phosphate (R00239, EC 2.7.2.11). Catalysed by glutamate 5-kinase: AMD27_06575.
2) L-Glutamyl 5-phosphate <=> L-Glutamate 5-semialdehyde. L-Glutamate 5-semialdehyde + Orthophosphate + NADP+ <=> L-Glutamyl 5-phosphate + NADPH + H+ (R03313, EC 1.2.1.41). Catalysed by glutamate-5-semialdehyde dehydrogenase: AMD27_02430.
3) L-Glutamate 5-semialdehyde <=> (S)-1-Pyrroline-5-carboxylate. L-Glutamate 5-semialdehyde <=> (S)-1-Pyrroline-5-carboxylate + H2O (R03314). Non-enzymatic.
4) (S)-1-Pyrroline-5-carboxylate <=> L-Proline. L-Proline + NADP+ <=> (S)-1-Pyrroline-5-carboxylate + NADPH + H+ (R01251, EC 1.5.1.2). Catalysed by pyrroline-5-carboxylate reductase: AMD27_02820.

Phosphatidylethanolamine (PE) biosynthesis, PA => PS => PE (module M00093, complete in this genome)
1) Phosphatidate <=> CDP-diacylglycerol. CTP + Phosphatidate <=> Diphosphate + CDP-diacylglycerol (R01799, EC 2.7.7.41). Catalysed by phosphatidate cytidylyltransferase: AMD27_07345, AMD27_08890.
2) CDP-diacylglycerol <=> Phosphatidylserine. CDP-diacylglycerol + L-Serine <=> CMP + Phosphatidylserine (R01800, EC 2.7.8.8). Catalysed by CDP-diacylglycerol---serine O-phosphatidyltransferase: AMD27_13745.
3) Phosphatidylserine <=> Phosphatidylethanolamine. Phosphatidylserine <=> Phosphatidylethanolamine + CO2 (R02055, EC 4.1.1.65). Catalysed by phosphatidylserine decarboxylase: AMD27_15555.

Arginine biosynthesis, ornithine => arginine (module M00844, complete in this genome)
1) Carbamoyl phosphate + L-Ornithine <=> L-Citrulline. Carbamoyl phosphate + L-Ornithine <=> Orthophosphate + L-Citrulline (R01398, EC 2.1.3.3). Catalysed by ornithine carbamoyltransferase: AMD27_08945.
2) L-Citrulline + L-Aspartate <=> N-(L-Arginino)succinate. ATP + L-Citrulline + L-Aspartate <=> AMP + Diphosphate + N-(L-Arginino)succinate (R01954, EC 6.3.4.5). Catalysed by argininosuccinate synthase: AMD27_11035.
3) N-(L-Arginino)succinate <=> L-Arginine + Fumarate. N-(L-Arginino)succinate <=> Fumarate + L-Arginine (R01086, EC 4.3.2.1). Catalysed by argininosuccinate lyase: AMD27_01105.

Cysteine biosynthesis, serine => cysteine (module M00021, complete in this genome)
1) L-Serine <=> O-Acetyl-L-serine. L-Serine + Acetyl-CoA <=> O-Acetyl-L-serine + CoA (R00586, EC 2.3.1.30). Catalysed by serine O-acetyltransferase: AMD27_06435, AMD27_10225.
2) O-Acetyl-L-serine + Hydrogen sulfide <=> L-Cysteine. O-Acetyl-L-serine + Hydrogen sulfide <=> L-Cysteine + Acetate (R00897, EC 2.5.1.47). Catalysed by cysteine synthase: AMD27_07650.

Glutathione biosynthesis, glutamate => glutathione (module M00118, complete in this genome)
1) L-Glutamate <=> gamma-L-Glutamyl-L-cysteine. ATP + L-Glutamate + L-Cysteine <=> ADP + Orthophosphate + gamma-L-Glutamyl-L-cysteine (R00894, EC 6.3.2.2). Catalysed by glutamate---cysteine ligase: AMD27_15465.
2) gamma-L-Glutamyl-L-cysteine <=> Glutathione. ATP + gamma-L-Glutamyl-L-cysteine + Glycine <=> ADP + Orthophosphate + Glutathione (R00497, EC 6.3.2.3). Catalysed by glutathione synthase: AMD27_15335.

Phosphate acetyltransferase-acetate kinase pathway, acetyl-CoA => acetate (module M00579, complete in this genome)
1) Acetyl-CoA <=> Acetyl phosphate. Acetyl-CoA + Orthophosphate <=> CoA + Acetyl phosphate (R00230, EC 2.3.1.8). Catalysed by phosphate acetyltransferase: AMD27_02405.
2) Acetyl phosphate <=> Acetate. ATP + Acetate <=> ADP + Acetyl phosphate (R00315, EC 2.7.2.1). Catalysed by acetate kinase: AMD27_02410.

Proline degradation, proline => glutamate (module M00970, complete in this genome)
1) L-Proline <=> (S)-1-Pyrroline-5-carboxylate. L-Proline + Quinone <=> (S)-1-Pyrroline-5-carboxylate + Hydroquinone (R01253, EC 1.5.5.2). Catalysed by RHH-type transcriptional regulator, proline utilization regulon repressor / proline dehydrogenase / delta 1-pyrroline-5-carboxylate dehydrogenase: putA (AMD27_09225).
2) (S)-1-Pyrroline-5-carboxylate <=> L-Glutamate 5-semialdehyde. L-Glutamate 5-semialdehyde <=> (S)-1-Pyrroline-5-carboxylate + H2O (R03314). Non-enzymatic.
3) L-Glutamate 5-semialdehyde <=> L-Glutamate. L-Glutamate 5-semialdehyde + NADP+ + H2O <=> L-Glutamate + NADPH + H+ (R13148, EC 1.2.1.88). Catalysed by RHH-type transcriptional regulator, proline utilization regulon repressor / proline dehydrogenase / delta 1-pyrroline-5-carboxylate dehydrogenase: putA.

UDP-GlcA/GalA biosynthesis, UDP-Glc => UDP-GlcA => UDP-GalA (module M00999, complete in this genome)
1) UDP-glucose <=> UDP-glucuronate. UDP-glucose + H2O + 2 NAD+ <=> UDP-glucuronate + 2 NADH + 2 H+ (R00286, EC 1.1.1.22). Catalysed by UDPglucose 6-dehydrogenase: AMD27_00440, AMD27_13015.
2) UDP-glucuronate <=> UDP-D-galacturonate (R01385, EC 5.1.3.6). Catalysed by UDP-glucuronate 4-epimerase: AMD27_13020.

KDO2-lipid A biosynthesis, Raetz pathway, LpxL-LpxM type (module M00060, partly present)
1) UDP-N-acetyl-alpha-D-glucosamine <=> UDP-3-O-(3-hydroxytetradecanoyl)-N-acetylglucosamine. (3R)-3-Hydroxytetradecanoyl-[acyl-carrier protein] + UDP-N-acetyl-alpha-D-glucosamine <=> Acyl-carrier protein + UDP-3-O-(3-hydroxytetradecanoyl)-N-acetylglucosamine (R04567, EC 2.3.1.129). Catalysed by UDP-N-acetylglucosamine acyltransferase: AMD27_08855.
2) UDP-3-O-(3-hydroxytetradecanoyl)-N-acetylglucosamine <=> UDP-3-O-(3-hydroxytetradecanoyl)-D-glucosamine. UDP-3-O-(3-hydroxytetradecanoyl)-N-acetylglucosamine + H2O <=> UDP-3-O-(3-hydroxytetradecanoyl)-D-glucosamine + Acetate (R04587, EC 3.5.1.108). Catalysed by UDP-3-O-[3-hydroxymyristoyl] N-acetylglucosamine deacetylase: AMD27_15300.
3) UDP-3-O-(3-hydroxytetradecanoyl)-D-glucosamine <=> UDP-2,3-bis(3-hydroxytetradecanoyl)glucosamine. UDP-3-O-(3-hydroxytetradecanoyl)-D-glucosamine + (3R)-3-Hydroxytetradecanoyl-[acyl-carrier protein] <=> UDP-2,3-bis(3-hydroxytetradecanoyl)glucosamine + Acyl-carrier protein (R04550, EC 2.3.1.191). Catalysed by UDP-3-O-[3-hydroxymyristoyl] glucosamine N-acyltransferase: AMD27_08865.
4) UDP-2,3-bis(3-hydroxytetradecanoyl)glucosamine <=> Lipid X. UDP-2,3-bis(3-hydroxytetradecanoyl)glucosamine + H2O <=> UMP + Lipid X (R04549, EC 3.6.1.54). Catalysed by UDP-2,3-diacylglucosamine hydrolase: AMD27_09090.
5) UDP-2,3-bis(3-hydroxytetradecanoyl)glucosamine + Lipid X <=> Lipid A disaccharide. UDP-2,3-bis(3-hydroxytetradecanoyl)glucosamine + Lipid X <=> UDP + Lipid A disaccharide (R04606, EC 2.4.1.182). Catalysed by lipid-A-disaccharide synthase: AMD27_07285.
6) Lipid A disaccharide <=> 2,3,2'3'-Tetrakis(3-hydroxytetradecanoyl)-D-glucosaminyl-1,6-beta-D-glucosamine 1,4'-bisphosphate. ATP + Lipid A disaccharide <=> ADP + 2,3,2'3'-Tetrakis(3-hydroxytetradecanoyl)-D-glucosaminyl-1,6-beta-D-glucosamine 1,4'-bisphosphate (R04657, EC 2.7.1.130). Catalysed by tetraacyldisaccharide 4'-kinase: AMD27_09655.
7) 2,3,2'3'-Tetrakis(3-hydroxytetradecanoyl)-D-glucosaminyl-1,6-beta-D-glucosamine 1,4'-bisphosphate <=> 3-Deoxy-D-manno-octulosonyl-lipid IV(A). 2,3,2'3'-Tetrakis(3-hydroxytetradecanoyl)-D-glucosaminyl-1,6-beta-D-glucosamine 1,4'-bisphosphate + CMP-3-deoxy-D-manno-octulosonate <=> 3-Deoxy-D-manno-octulosonyl-lipid IV(A) + CMP (R04658, EC 2.4.99.12). Catalysed by 3-deoxy-D-manno-octulosonic-acid transferase: AMD27_15210.
8) 3-Deoxy-D-manno-octulosonyl-lipid IV(A) <=> KDO2-lipid IVA. 3-Deoxy-D-manno-octulosonyl-lipid IV(A) + CMP-3-deoxy-D-manno-octulosonate <=> KDO2-lipid IVA + CMP (R05074, EC 2.4.99.13). Catalysed by 3-deoxy-D-manno-octulosonic-acid transferase: AMD27_15210.
9) KDO2-lipid IVA <=> Lauroyl-KDO2-lipid IV(A). Dodecanoyl-[acyl-carrier protein] + KDO2-lipid IVA <=> Lauroyl-KDO2-lipid IV(A) + Acyl-carrier protein (R05146, EC 2.3.1.241). Catalysed by Kdo2-lipid IVA lauroyltransferase/acyltransferase: AMD27_02070, AMD27_05075, AMD27_12975.
10) Lauroyl-KDO2-lipid IV(A) <=> KDO2-lipid A. Reaction R05075. No gene is listed for this step.

Methionine biosynthesis, aspartate => homoserine => methionine (module M00017, partly present)
1) L-Aspartate <=> 4-Phospho-L-aspartate. Reaction R00480 (AMD27_10305), as in step 1 of module M00016.
2) 4-Phospho-L-aspartate <=> L-Aspartate 4-semialdehyde. Reaction R02291 (AMD27_02060), as in step 2 of module M00016.
3) L-Aspartate 4-semialdehyde <=> L-Homoserine. Reaction R01773 (AMD27_01015), as in step 3 of module M00018. Alternatively: Reaction R01775 (AMD27_01015), as in step 3 of module M00018.
4) L-Homoserine <=> O-Succinyl-L-homoserine. Succinyl-CoA + L-Homoserine <=> CoA + O-Succinyl-L-homoserine (R01777, EC 2.3.1.46). Catalysed by homoserine O-acetyltransferase/O-succinyltransferase: AMD27_02335.
5) O-Succinyl-L-homoserine <=> L-Cystathionine. Reaction R03260. No gene is listed for this step.
6) From the product of step 3: L-Homoserine <=> O-Phospho-L-homoserine. Reaction R01771 (AMD27_06205, AMD27_11845, AMD27_14840), as in step 4 of module M00018.
7) O-Phospho-L-homoserine <=> L-Cystathionine. Reaction R13363. No gene is listed for this step.
8) L-Cystathionine <=> L-Homocysteine. L-Cystathionine + H2O <=> L-Homocysteine + Ammonia + Pyruvate (R01286, EC 4.4.1.13). Catalysed by cysteine-S-conjugate beta-lyase: AMD27_14095.
9) L-Homocysteine <=> L-Methionine. 5-Methyltetrahydrofolate + L-Homocysteine <=> Tetrahydrofolate + L-Methionine (R00946, EC 2.1.1.13). Catalysed by 5-methyltetrahydrofolate--homocysteine methyltransferase: AMD27_04085. Alternatively: 5-Methyltetrahydropteroyltri-L-glutamate + L-Homocysteine <=> Tetrahydropteroyltri-L-glutamate + L-Methionine (R04405, EC 2.1.1.14). Catalysed by 5-methyltetrahydropteroyltriglutamate--homocysteine methyltransferase: AMD27_04800.

Reductive citrate cycle (Arnon-Buchanan cycle) (module M00173, partly present)
1) Acetyl-CoA <=> Pyruvate. Reaction R01196 or R10866. No gene is listed for this step.
2) Pyruvate <=> Phosphoenolpyruvate. ATP + Pyruvate + H2O <=> AMP + Phosphoenolpyruvate + Orthophosphate (R00199, EC 2.7.9.2). Catalysed by pyruvate, water dikinase: AMD27_06650.
